AGORA2 Klebsiella pneumoniae subsp rhinoscleris ATCC 13884: Fatty acid biosynthesis
Organism: Klebsiella pneumoniae subsp rhinoscleris ATCC 13884
3 reactions and 4 genes.
Reactions are grouped by the subsystem they have in other AGORA2 strains.

1. 3-Hydroxy-OPC4-CoA :NAD+ Oxidoreductase (HOPC4OR)
   3-Hydroxy-OPC4-CoA + NAD+ <-> 3-Oxo-OPC4-CoA + H+ + NADH  (cytoplasm)
   Genes: BN1223_RS25375 or BN1223_RS19840 or WP_004140114.1 or BN1223_RS05985

2. 3-Hydroxy-OPC6-CoA:NAD+ Oxidoreductase (HOPC6OR)
   3-Hydroxy-OPC6-CoA + NAD+ <-> 3-Oxo-OPC6-CoA + H+ + NADH  (cytoplasm)
   Genes: BN1223_RS25375 or BN1223_RS19840 or WP_004140114.1 or BN1223_RS05985

3. 3-Hydroxy-OPC8-CoA:NAD+ Oxidoreductase (HOPC8OR)
   3-Hydroxy-OPC8-CoA + NAD+ <-> 3-Oxo-OPC8-CoA + H+ + NADH  (cytoplasm)
   Genes: BN1223_RS19840 or BN1223_RS25375 or WP_004140114.1 or BN1223_RS05985